Glycerol Metabolism (SMP0436548)

Organism: Acinetobacter pittii ANC 4052
Category: Metabolite Pathway / Metabolic
Propagated by homology from SMP0000931

Description:
Glycerol metabolism starts with glycerol is introduced into the cytoplasm through a glycerol channel GlpF Glycerol is then phosphorylated through an ATP mediated glycerol kinase resulting in a Glycerol 3-phosphate. This compound can also be obtained through a glycerophosphodiester reacting with water through a glycerophosphoryl diester phosphodiesterase or it can also be introduced into the cytoplasm through a glycerol-3-phosphate:phosphate antiporter. Glycerol 3-phosphate is then metabolized into a dihydroxyacetone phosphate in both aerobic or anaerobic conditions. In anaerobic conditions the metabolism is done through the reaction of glycerol 3-phosphate with a menaquinone mediated by a glycerol-3-phosphate dehydrogenase protein complex. In aerobic conditions, the metabolism is done through the reaction of glycerol 3-phosphate with ubiquinone mediated by a glycerol-3-phosphate dehydrogenase [NAD(P]+]. Dihydroxyacetone phosphate is then introduced into the fructose metabolism by turning a dihydroxyacetone into an isomer through a triosephosphate isomerase resulting in a D-glyceraldehyde 3-phosphate which in turn reacts with a phosphate through a NAD dependent Glyceraldehyde 3-phosphate dehydrogenase resulting in a glyceric acid 1,3-biphosphate. This compound is desphosphorylated by a phosphoglycerate kinase resulting in a 3-phosphoglyceric acid.This compound in turn can either react with a 2,3-bisphosphoglycerate-independent phosphoglycerate mutase or a 2,3-bisphosphoglycerate-independent phosphoglycerate mutase resulting in a 2-phospho-D-glyceric acid. This compound interacts with an enolase resulting in a phosphoenolpyruvic acid and water. Phosphoenolpyruvic acid can react either through a AMP driven phosphoenoylpyruvate synthase or a ADP driven pyruvate kinase protein complex resulting in a pyruvic acid. Pyruvic acid reacts with CoA through a NAD driven pyruvate dehydrogenase complex resulting in a carbon dioxide and a Acetyl-CoA which gets incorporated into the TCA cycle pathway.